# Carotenoid biosynthesis - Mycobacterium intracellulare subsp. chimaera
KEGG pathway mchi00906
Organism: Mycobacterium intracellulare subsp. chimaera (Prokaryotes > Bacteria > Actinomycetota > Mycobacterium)
The steps and any description are KEGG's general ones. This genome's genes are matched to them by orthology.
Class: Metabolism > Metabolism of terpenoids and polyketides

[Reactions]
  Geranylgeranyl diphosphate => Prephytoene diphosphate. 2 Geranylgeranyl diphosphate <=> Diphosphate + Prephytoene diphosphate (R02065, EC 2.5.1.32). Catalysed by 15-cis-phytoene synthase: AN480_19595.
  Prephytoene diphosphate => 15-cis-Phytoene. Prephytoene diphosphate <=> Diphosphate + 15-cis-Phytoene (R04218, EC 2.5.1.32). Catalysed by 15-cis-phytoene synthase: AN480_19595.
  Prephytoene diphosphate => 15-cis-Phytoene. Prephytoene diphosphate <=> all-trans-Phytoene + Diphosphate (R07270, EC 2.5.1.32). Catalysed by 15-cis-phytoene synthase: AN480_19595.
  gamma-Carotene => Chlorobactene. gamma-Carotene + 2 Acceptor <=> Chlorobactene + 2 Reduced acceptor (R07541, EC 1.3.99.39). Catalysed by carotenoid phi-ring synthase / carotenoid chi-ring synthase: AN480_19615.
  beta-Carotene => beta-Isorenieratene. beta-Carotene + 2 Acceptor <=> beta-Isorenieratene + 2 Reduced acceptor (R07857, EC 1.3.99.39). Catalysed by carotenoid phi-ring synthase / carotenoid chi-ring synthase: AN480_19615.
  beta-Isorenieratene => Isorenieratene. beta-Isorenieratene + 2 Acceptor <=> Isorenieratene + 2 Reduced acceptor (R07858, EC 1.3.99.39). Catalysed by carotenoid phi-ring synthase / carotenoid chi-ring synthase: AN480_19615.
